One subsystem of 2702.488 (emmamglass/bacterialvaginosis_interactions), a genome-scale metabolic model of Gardnerella vaginalis: 6 reactions and 9 genes.
The model file names no subsystems; reactions are grouped by the subsystem or pathway that their identifiers have in BiGG, VMH, KEGG or MetaCyc, so a group may be only a fragment of its pathway.
The model names genes by KEGG entries, such as spe:Spro_3206. These are probably homologs, not this organism's own genes.

1. N-Benzoylglycine amidohydrolase, EC 3.5.1.32
   Hippurate + H2O <-> Glycine + Benzoate  (cytosol)
   Genes: spe:Spro_3206

2. Phenylpyruvate keto-enol-isomerase, EC 5.3.2.1
   Phenylpyruvate <-> enol-Phenylpyruvate  (cytosol)
   Genes: nop:Nos7524_1812

3. 2-phenylacetamide amidohydrolase, EC 3.5.1.4
   2-Phenylacetamide + H2O + H+ <-> PACT + NH3  (cytosol)
   Genes: lagg:B0E33_10030

4. Phenylacetate-Coa Ligase, EC 6.2.1.30
   ATP + CoA + PACT -> Phenylacetyl-CoA + PPi + AMP + 2 H+  (cytosol)
   Genes: dov:DSCO28_35770 or dwd:DSCW_47150

5. Phenylalanine Transaminase, EC 2.6.1.1, 2.6.1.5, 2.6.1.57
   L-Glutamate + Phenylpyruvate <-> L-Phenylalanine + 2-Oxoglutarate  (cytosol)
   Genes: gvh:HMPREF9231_1230 or pmut:DPM13_18890 or gvg:HMPREF0421_21299

6. Acetaldehyde Dehydrogenase (Acetylating), EC 1.2.1.10
   NAD + CoA + Acetaldehyde <-> NADH + Acetyl-CoA + H+  (cytosol)
   Genes: gvg:HMPREF0421_21285

Genes: spe:Spro_3206, nop:Nos7524_1812, lagg:B0E33_10030, dov:DSCO28_35770, dwd:DSCW_47150, gvh:HMPREF9231_1230, pmut:DPM13_18890, gvg:HMPREF0421_21299, gvg:HMPREF0421_21285

Subsystem: Phenylalanine metabolism